# Cardiolipin Biosynthesis CL(a-13:0/i-13:0/16:0/20:0) (SMP0433370, PW448019)

Organism: Mus musculus
Category: Metabolite Pathway / Metabolic
Propagated by homology from PW385989

## Reactions among these elements
1. Dihydroxyacetone phosphate + NADH => Glycerol 3-phosphate + NAD; enzyme: Glycerol-3-phosphate dehydrogenase [NAD(+)], cytoplasmic (Gpd1)
2. Anteisotridecanoyl-CoA + Glycerol 3-phosphate => Coenzyme A + LysoPA(a-13:0/0:0); enzyme: Glycerol-3-phosphate acyltransferase
3. LysoPA(a-13:0/0:0) + Isotridecanoyl-CoA => PA(a-13:0/i-13:0) + Coenzyme A; enzyme: 1-Acyl-sn-glycerol-3-phosphate acyltransferase epsilon
4. Cytidine triphosphate + PA(a-13:0/i-13:0) => Pyrophosphate + CDP-DG(a-13:0/i-13:0); enzyme: Phosphatidate cytidylyltransferase 2
5. CDP-DG(a-13:0/i-13:0) + Glycerol 3-phosphate => PGP(a-13:0/i-13:0) + Cytidine monophosphate; enzyme: CDP-diacylglycerol--glycerol-3-phosphate 3-phosphatidyltransferase, mitochondrial

## Proteins
Glycerol-3-phosphate dehydrogenase [NAD(+)], cytoplasmic (Gpd1, P13707); Glycerol-3-phosphate dehydrogenase [NAD(+)], cytoplasmic (Gpd1, Q5DTS5); 1-Acyl-sn-glycerol-3-phosphate acyltransferase epsilon (Agpat5, Q9D1E8); 1-acyl-sn-glycerol-3-phosphate acyltransferase epsilon (Agpat5, Q8CGN6); Phosphatidate cytidylyltransferase 2 (Cds2, Q99L43); Phosphatidate cytidylyltransferase 2 (Cds2, Q6NSU1); CDP-diacylglycerol--glycerol-3-phosphate 3-phosphatidyltransferase, mitochondrial (Pgs1, Q8BHF7); CDP-diacylglycerol--glycerol-3-phosphate 3-phosphatidyltransferase, mitochondrial (Pgs1, Q8R4R7); Phosphatidylglycerophosphatase and protein-tyrosine phosphatase 1 (Ptpmt1, Q66GT5); Phosphatidylglycerophosphatase and protein-tyrosine phosphatase 1 (Ptpmt1, Q9D622); Glycerol-3-phosphate acyltransferase; Cardiolipin synthase

## Genes in the diagram
Gpam, Crls1

## Metabolites
Anteisotridecanoyl-CoA; CDP-DG(16:0/20:0); CDP-DG(a-13:0/i-13:0); Coenzyme A; Cytidine monophosphate; Cytidine triphosphate; Dihydroxyacetone phosphate; Glycerol 3-phosphate; Hydrogen Ion; Isotridecanoyl-CoA; LysoPA(a-13:0/0:0); NAD; NADH; PA(a-13:0/i-13:0); PG(16:0/16:0); PGP(a-13:0/i-13:0); Phosphate; Pyrophosphate; Water

## Summary
Cardiolipin (CL) is an important component of the inner mitochondrial membrane where it constitutes about 20% of the total lipid composition. It is essential for the optimal function of numerous enzymes that are involved in mitochondrial energy metabolism (Wikipedia). Cardiolipin biosynthesis occurs mainly in the mitochondria, but there also exists an alternative synthesis route for CDP-diacylglycerol that takes place in the endoplasmic reticulum. This second route may supplement this pathway. All membrane-localized enzymes are coloured dark green in the image. First, dihydroxyacetone phosphate (or glycerone phosphate) from glycolysis is used by the cytosolic enzyme glycerol-3-phosphate dehydrogenase [NAD(+)] to synthesize sn-glycerol 3-phosphate. Second, the mitochondrial outer membrane enzyme glycerol-3-phosphate acyltransferase esterifies an acyl-group to the sn-1 position of sn-glycerol 3-phosphate to form 1-acyl-sn-glycerol 3-phosphate (lysophosphatidic acid or LPA). Third, the enzyme 1-acyl-sn-glycerol-3-phosphate acyltransferase converts LPA into phosphatidic acid (PA or 1,2-diacyl-sn-glycerol 3-phosphate) by esterifying an acyl-group to the sn-2 position of the glycerol backbone. PA is then transferred to the inner mitochondrial membrane to continue cardiolipin synthesis. Fourth, magnesium-dependent phosphatidate cytidylyltransferase catalyzes the conversion of PA into CDP-diacylglycerol. Fifth, CDP-diacylglycerol--glycerol-3-phosphate 3-phosphatidyltransferase synthesizes phosphatidylglycerophosphate (PGP). Sixth, phosphatidylglycerophosphatase and protein-tyrosine phosphatase dephosphorylates PGP to form phosphatidylglycerol (PG). Last, cardiolipin synthase catalyzes the synthesis of cardiolipin by transferring a phosphatidyl group from a second CDP-diacylglycerol to PG. It requires a divalent metal cation cofactor.

## References
PMID 3027100, PMID 3755721, PMID 3015943, PMID 1721057, PMID 16682971, PMID 16141072